One subsystem of Bordetella_pertussis_Tohama_I_SEED_model (yw595/SEED), a genome-scale metabolic model of Bordetella pertussis Tohama I: 6 reactions and 7 genes.

- 2 H2O + NAD + 1-Pyrroline-5-carboxylate ⇌ NADH + L-Glutamate + H+ in the cytosol. L-1-Pyrroline-5-carboxylate:NAD+ oxidoreductase (EC 1.5.1.12), encoded by (peg.2426) or (peg.371).
- 2-Oxoglutarate + N2-Succinyl-L-ornithine ⇌ L-Glutamate + N-Succinyl-L-glutamate 5-semialdehyde in the cytosol. N2-succinyl-L-ornithine:2-oxoglutarate 5-aminotransferase (EC 2.6.1.81), encoded by peg.466.
- 2-Oxoglutarate + Ornithine ⇌ L-Glutamate + L-Glutamate5-semialdehyde in the cytosol. L-Ornithine:2-oxo-acid aminotransferase (EC 2.6.1.13), encoded by peg.466.
- H2O + N-Succinyl-L-glutamate ⇌ L-Glutamate + Succinate in the cytosol. N-succinyl-L-glutamate amidohydrolase (EC 3.5.1.96), encoded by peg.1029.
- H2O + L-Arginine ⇌ Ornithine + Urea in the cytosol. L-Arginine amidinohydrolase (EC 3.5.3.1), encoded by peg.465.
- Ornithine → NH3 + H+ + L-Proline in the cytosol. L-Ornithine ammonia-lyase(cyclizing) (EC 4.3.1.12), encoded by (peg.1318) or (peg.306).

Subsystem: Arginine and Ornithine Degradation